Tryptophan metabolism in Croceibacter atlanticus HTCC2559
Subsystem of KBase model GCF_000196315.1, a genome-scale metabolic model of Croceibacter atlanticus HTCC2559. It holds 9 reactions and 6 genes.
The model file names no subsystems; reactions are grouped by the subsystem or pathway that their identifiers have in BiGG, VMH, KEGG or MetaCyc, so a group may be only a fragment of its pathway.

- NADPH + O2 + H+ + L-Kynurenine → H2O + NADP + 3-Hydroxy-L-kynurenine in the cytosol. L-Kynurenine,NADPH:oxygen oxidoreductase (3-hydroxylating) (EC 1.14.13.9), encoded by CA2559_RS07385.
- H2O + 3-Hydroxy-L-kynurenine → L-Alanine + H+ + 3-Hydroxyanthranilate in the cytosol. 3-Hydroxy-L-kynurenine hydrolase (EC 3.7.1.3), encoded by kynU [CA2559_RS07685].
- O2 + 3-Hydroxyanthranilate → H+ + 2-Amino-3-carboxymuconate semialdehyde in the cytosol. 3-Hydroxyanthranilate:oxygen 3,4-oxidoreductase (decyclizing) (EC 1.13.11.6), encoded by CA2559_RS02460.
- 2-Amino-3-carboxymuconate semialdehyde → H2O + Quinolinate in the cytosol. rxn02989, encoded by CA2559_RS02460.
- L-Tryptophan + H+ → CO2 + Tryptamine in the cytosol. L-Tryptophan decarboxy-lyase (EC 4.1.1.105, 4.1.1.28), encoded by CA2559_RS04995.
- H+ + Indolepyruvate → CO2 + Indoleacetaldehyde in the cytosol. 3-(indol-3-yl)pyruvate carboxy-lyase [(2-indol-3-yl)acetaldehyde-forming] (EC 4.1.1.43, 4.1.1.74), encoded by CA2559_RS04995.
- H2O + Indole-3-acetamide → NH3 + Indoleacetate in the cytosol. Indole-3-acetamide amidohydrolase (EC 3.5.1.4), encoded by CA2559_RS01740.
- O2 + L-Tryptophan → N-Formylkynurenine in the cytosol. L-tryptophan:oxygen 2,3-oxidoreductase (decyclizing) (EC 1.13.11.11, 1.13.11.52), encoded by CA2559_RS02625.
- O2 + Anthranilate + Tetrahydrobiopterin → H2O + Dihydrobiopterin + 3-Hydroxyanthranilate in the cytosol. Anthranilate,tetrahydrobiopterin:oxygen oxidoreductase (3-hydroxylating) (EC 1.14.16.3), no gene assigned.

Genes: kynU, CA2559_RS07385, CA2559_RS04995, CA2559_RS02460, CA2559_RS01740, CA2559_RS02625